CS_bin_22_pep (JianfengLiu1/Biohydrogen_GEMs_iMeta): Fatty Acid Metabolism
Organism: an organism or community that the file does not name
5 reactions.
The model file names no subsystems; reactions are grouped by the subsystem or pathway that their identifiers have in BiGG, VMH, KEGG or MetaCyc, so a group may be only a fragment of its pathway.

1. Fatty acid  CoA ligase  tetradecenoate (FACOAL141), EC 6.2.1.3
   ATP + CoA + Tetradecenoate (n-C14:1) => AMP + Diphosphate + Tetradecenoyl-CoA (n-C14:1CoA)  (cytosol)

2. FAO10
   ATP + 9 CoA + 7 FAD + 8 H2O + 8 NAD+ + Octadecenoate (n-C18:1) => 9 Acetyl-CoA + AMP + 7 FADH2 + 8 H+ + 8 NADH + Diphosphate  (cytosol)

3. FAO11
   ATP + 8 CoA + 6 FAD + 7 H2O + Hexadecenoate (n-C16:1) + 7 NAD+ => 8 Acetyl-CoA + AMP + 6 FADH2 + 7 H+ + 7 NADH + Diphosphate  (cytosol)

4. Fatty acid synthase  n C160 (FAS160), EC 2.3.1.85
   3 H+ + Malonyl CoA + 2 NADPH + Tetradecanoate (n-C14:0) => CO2 + CoA + H2O + Hexadecanoate (n-C16:0) + 2 NADP+  (cytosol)

5. Fatty acid oxidation (n-C16:0) (FAO2)
   ATP + 8 CoA + 7 FAD + 7 H2O + Hexadecanoate (n-C16:0) + 7 NAD+ => 8 Acetyl-CoA + AMP + 7 FADH2 + 7 H+ + 7 NADH + Diphosphate  (cytosol)